Pantothenate and CoA biosynthesis in an organism or community that the file does not name
Subsystem of Model Exported from COBRA Toolbox (jensenlab/BacterAI), a genome-scale metabolic model of an organism or community that the file does not name. It holds 6 reactions and 6 genes.
The model file names no subsystems; reactions are grouped by the subsystem or pathway that their identifiers have in BiGG, VMH, KEGG or MetaCyc, so a group may be only a fragment of its pathway.

- CoA + apo-ACP → Adenosine 3-5-bisphosphate + H+ + Acyl-carrier protein in the cytosol. CoA:apo-[acyl-carrier-protein] pantetheinephosphotransferase (EC 2.7.8.7), encoded by DK181_RS02240.
- ATP + Pantothenate → ADP + H+ + 4-phosphopantothenate in the cytosol. ATP:pantothenate 4'-phosphotransferase (EC 2.7.1.33), encoded by DK181_RS04340.
- CTP + L-Cysteine + 4-phosphopantothenate → PPi + CMP + 2 H+ + (R)-4-Phosphopantothenoyl-L-cysteine in the cytosol. phosphopantothenate-cysteine ligase (EC 6.3.2.5), encoded by DK181_RS04480.
- H+ + (R)-4-Phosphopantothenoyl-L-cysteine → CO2 + Phosphopantetheine in the cytosol. N-[(R)-4'-Phosphopantothenoyl]-L-cysteine carboxy-lyase (EC 4.1.1.36), encoded by DK181_RS04475.
- ATP + Phosphopantetheine → PPi + Dephospho-CoA in the cytosol. ATP:pantetheine-4'-phosphate adenylyltransferase (EC 2.7.7.3), encoded by DK181_RS03325.
- ATP + Dephospho-CoA → ADP + CoA + H+ in the cytosol. ATP:dephospho-CoA 3'-phosphotransferase (EC 2.7.1.24), encoded by DK181_RS08510.